P1_C10 (Mvgnu/glyclact): Arginine and proline metabolism
Organism: an organism or community that the file does not name
42 reactions and 45 genes.
The model file names no subsystems; reactions are grouped by the subsystem or pathway that their identifiers have in BiGG, VMH, KEGG or MetaCyc, so a group may be only a fragment of its pathway.

1. Acetylornithine deacetylase, EC 3.5.1.14, 3.5.1.16
   N2-Acetyl-L-ornithine + H2O => Acetate + Ornithine  (cytosol)
   Genes: NLLLEJLF_00622 or NLLLEJLF_03929

2. Ornithine carbamoyltransferase, EC 2.1.3.3
   Carbamoyl phosphate + Ornithine <=> L-Citrulline + H+ + Phosphate  (cytosol)
   Genes: NLLLEJLF_02339 or NLLLEJLF_02344

3. Argininosuccinate synthase, EC 6.3.4.5
   L-Aspartate + ATP + L-Citrulline => AMP + N(omega)-(L-Arginino)succinate + H+ + Diphosphate  (cytosol)
   Genes: NLLLEJLF_03297 or NLLLEJLF_03926

4. Argininosuccinate lyase, EC 4.3.2.1
   N(omega)-(L-Arginino)succinate <=> L-Arginine + Fumarate  (cytosol)
   Genes: NLLLEJLF_03297 or NLLLEJLF_03890 or NLLLEJLF_03926

5. Arginine decarboxylase, EC 4.1.1.19
   L-Arginine + H+ => Agmatine + CO2  (cytosol)
   Genes: NLLLEJLF_03693 or NLLLEJLF_04170

6. Agmatinase, EC 3.5.3.11
   Agmatine + H2O => Putrescine + Urea  (cytosol)
   Genes: NLLLEJLF_03691

7. Putrescine Transaminase, EC 2.6.1.29, 2.6.1.82
   2-Oxoglutarate + Putrescine => 4-Aminobutanal + L-Glutamate  (cytosol)
   Genes: NLLLEJLF_03385

8. Aminobutyraldehyde dehydrogenase, EC 1.2.1.-, 1.2.1.19, 1.2.1.3
   4-Aminobutanal + H2O + NAD+ => 4-Aminobutanoate + 2 H+ + NADH  (cytosol)
   Genes: NLLLEJLF_00603 or NLLLEJLF_04498

9. 4-aminobutyrate transaminase, EC 2.6.1.19
   4-Aminobutanoate + 2-Oxoglutarate => L-Glutamate + Succinic semialdehyde  (cytosol)
   Genes: NLLLEJLF_04207 or NLLLEJLF_04503

10. N-acetylglutamate synthase, EC 2.3.1.1
   Acetyl-CoA + L-Glutamate => N-Acetyl-L-glutamate + CoA + H+  (cytosol)
   Genes: NLLLEJLF_03579

11. Acetylglutamate kinase, EC 2.7.2.8
   N-Acetyl-L-glutamate + ATP => N-Acetyl-L-glutamyl 5-phosphate + ADP  (cytosol)
   Genes: NLLLEJLF_03927

12. N-acetyl-g-glutamyl-phosphate reductase, EC 1.2.1.38
   N-Acetyl-L-glutamate 5-semialdehyde + NADP+ + Phosphate <=> N-Acetyl-L-glutamyl 5-phosphate + H+ + NADPH  (cytosol)
   Genes: NLLLEJLF_03928

13. Acetylornithine transaminase, EC 2.6.1.11
   N2-Acetyl-L-ornithine + 2-Oxoglutarate <=> N-Acetyl-L-glutamate 5-semialdehyde + L-Glutamate  (cytosol)
   Genes: NLLLEJLF_01456 or NLLLEJLF_02494 or NLLLEJLF_04207 or NLLLEJLF_04503

14. N-acetylornithine deacetylase
   N-Acetyl-L-glutamate 5-semialdehyde + H2O => Acetate + L-Glutamate 5-semialdehyde  (cytosol)
   Genes: NLLLEJLF_03929

15. L-glutamate 5-semialdehyde dehydratase (spontaneous)
   L-Glutamate 5-semialdehyde => 1-Pyrroline-5-carboxylate + H2O + H+  (cytosol)
   Genes: none (spontaneous)

16. 1-pyrroline-5-carboxylate dehydrogenase, EC 1.2.1.88, 1.5.1.12
   1-Pyrroline-5-carboxylate + 2 H2O + NAD+ => L-Glutamate + H+ + NADH  (cytosol)
   Genes: NLLLEJLF_01218

17. Glutamate 5-kinase, EC 2.7.2.11
   ATP + L-Glutamate => ADP + L-Glutamate 5-phosphate  (cytosol)
   Genes: NLLLEJLF_01902

18. Glutamate-5-semialdehyde dehydrogenase, EC 1.2.1.41
   L-Glutamate 5-phosphate + H+ + NADPH => L-Glutamate 5-semialdehyde + NADP+ + Phosphate  (cytosol)
   Genes: NLLLEJLF_01901

19. 2-keto-4-methylthiobutyrate transamination, EC 2.6.1.5, 2.6.1.57
   2-keto-4-methylthiobutyrate + L-Glutamate => 2-Oxoglutarate + L-Methionine  (cytosol)
   Genes: NLLLEJLF_04094

20. Succinylornithine transaminase, EC 2.6.1.81
   2-Oxoglutarate + N2-Succinyl-L-ornithine => L-Glutamate + N2-Succinyl-L-glutamate 5-semialdehyde  (cytosol)
   Genes: NLLLEJLF_01456 or NLLLEJLF_02494

21. Succinylglutamic semialdehyde dehydrogenase, EC 1.2.1.71
   H2O + NAD+ + N2-Succinyl-L-glutamate 5-semialdehyde => 2 H+ + NADH + N2-Succinyl-L-glutamate  (cytosol)
   Genes: NLLLEJLF_01458

22. Succinylglutamate desuccinylase, EC 3.5.1.96
   H2O + N2-Succinyl-L-glutamate => L-Glutamate + Succinate  (cytosol)
   Genes: NLLLEJLF_01460

23. Pyrroline-5-carboxylate reductase, EC 1.5.1.2
   1-Pyrroline-5-carboxylate + 2 H+ + NADPH => NADP+ + L-Proline  (cytosol)
   Genes: NLLLEJLF_01775

24. Proline dehydrogenase, EC 1.5.-.-, 1.5.99.8
   FAD + L-Proline => 1-Pyrroline-5-carboxylate + FADH2 + H+  (cytosol)
   Genes: NLLLEJLF_01218

25. Proline dehydrogenase (q8)
   L-Proline + Ubiquinone-8 => 1-Pyrroline-5-carboxylate + H+ + Ubiquinol-8  (cytosol)
   Genes: NLLLEJLF_01218

26. PROR
   L-Proline <=> D-Proline + H+  (cytosol)
   Genes: NLLLEJLF_04292

27. Succinate-semialdehyde dehydrogenase (NAD), EC 1.2.1.16, 1.2.1.24
   H2O + NAD+ + Succinic semialdehyde => 2 H+ + NADH + Succinate  (cytosol)
   Genes: NLLLEJLF_00681 or NLLLEJLF_04208

28. Succinate-semialdehyde dehydrogenase (NADP), EC 1.2.1.16, 1.2.1.79
   H2O + NADP+ + Succinic semialdehyde => 2 H+ + NADPH + Succinate  (cytosol)
   Genes: NLLLEJLF_00681 or NLLLEJLF_04208

29. Spermidine synthase, EC 2.5.1.16
   S-Adenosylmethioninamine + Putrescine => 5-Methylthioadenosine + H+ + Spermidine  (cytosol)

30. Methylthioadenosine nucleosidase, EC 3.2.2.16, 3.2.2.9
   5-Methylthioadenosine + H2O => 5-Methylthio-D-ribose + Adenine  (cytosol)
   Genes: NLLLEJLF_02031

31. 5-methylthioribose kinase, EC 2.7.1.100
   5-Methylthio-D-ribose + ATP => 5-Methylthio-5-deoxy-D-ribose 1-phosphate + ADP + H+  (cytosol)
   Genes: NLLLEJLF_00363

32. 5-methylthioribose-1-phosphate isomerase, EC 5.3.1.23
   5-Methylthio-5-deoxy-D-ribose 1-phosphate <=> 5-Methylthio-5-deoxy-D-ribulose 1-phosphate  (cytosol)
   Genes: NLLLEJLF_00363 or NLLLEJLF_00364

33. 5-Methylthio-5-deoxy-D-ribulose 1-phosphate dehydratase, EC 4.2.1.109
   5-Methylthio-5-deoxy-D-ribulose 1-phosphate => 2,3-diketo-5-methylthio-1-phosphopentane + H2O  (cytosol)

34. Glutathionylspermidine synthetase, EC 6.3.1.8, 6.3.1.9
   ATP + Reduced glutathione + Spermidine => ADP + Glutathionylspermidine + H+ + Phosphate  (cytosol)
   Genes: NLLLEJLF_03485

35. Glutathionylspermidine amidase, EC 3.5.1.-, 3.5.1.78
   Glutathionylspermidine + H2O => Reduced glutathione + Spermidine  (cytosol)
   Genes: NLLLEJLF_03485

36. Arginine succinyltransferase, EC 2.3.1.109
   L-Arginine + Succinyl-CoA => CoA + H+ + N2-Succinyl-L-arginine  (cytosol)
   Genes: NLLLEJLF_01457

37. Succinylarginine dihydrolase, EC 3.5.3.23
   2 H2O + 2 H+ + N2-Succinyl-L-arginine => CO2 + 2 Ammonium + N2-Succinyl-L-ornithine  (cytosol)
   Genes: NLLLEJLF_01459

38. Ornithine Decarboxylase, EC 4.1.1.17
   H+ + Ornithine => CO2 + Putrescine  (cytosol)
   Genes: NLLLEJLF_00836 or NLLLEJLF_03720

39. Adenosylmethionine decarboxylase, EC 4.1.1.50
   S-Adenosyl-L-methionine + H+ => S-Adenosylmethioninamine + CO2  (cytosol)

40. Aminopeptidase (pro-gly)
   H2O + L-Prolinylglycine => Glycine + L-Proline  (cytosol)
   Genes: NLLLEJLF_01140 or NLLLEJLF_01907 or NLLLEJLF_02330 or NLLLEJLF_03810

41. Arginine decarboxylase, EC 4.1.1.19
   L-Arginine + H+ => Agmatine + CO2  (periplasm)
   Genes: NLLLEJLF_03693

42. Carbamoyl-phosphate synthase (glutamine-hydrolysing), EC 6.3.5.5
   2 ATP + L-Glutamine + H2O + Bicarbonate => 2 ADP + Carbamoyl phosphate + L-Glutamate + 2 H+ + Phosphate  (cytosol)
   Genes: NLLLEJLF_00393 or NLLLEJLF_02159 or NLLLEJLF_02160 or (NLLLEJLF_02159 and NLLLEJLF_02160)

Genes: NLLLEJLF_04207, NLLLEJLF_04503, NLLLEJLF_00603, NLLLEJLF_04498, NLLLEJLF_03927, NLLLEJLF_03579, NLLLEJLF_00622, NLLLEJLF_03929, NLLLEJLF_01456, NLLLEJLF_02494, NLLLEJLF_03691, NLLLEJLF_03928, NLLLEJLF_01140, NLLLEJLF_01907, NLLLEJLF_02330, NLLLEJLF_03810, NLLLEJLF_03693, NLLLEJLF_04170, NLLLEJLF_03297, NLLLEJLF_03890, NLLLEJLF_03926, NLLLEJLF_01457, NLLLEJLF_00393, NLLLEJLF_02159, NLLLEJLF_02160, NLLLEJLF_01901, NLLLEJLF_01902, NLLLEJLF_03485, NLLLEJLF_02031, NLLLEJLF_00363, NLLLEJLF_00364, NLLLEJLF_02339, NLLLEJLF_02344, NLLLEJLF_00836, NLLLEJLF_03720, NLLLEJLF_01218, NLLLEJLF_01775, NLLLEJLF_04292, NLLLEJLF_03385, NLLLEJLF_01459, NLLLEJLF_01460, NLLLEJLF_01458, NLLLEJLF_00681, NLLLEJLF_04208, NLLLEJLF_04094